Methane metabolism in Microcystis aeruginosa PCC 7005
Subsystem of Microcystis_aeruginosa_PCC_7005_net_KBase_model (jackmeersman/ComputationalBiologyResearch), a genome-scale metabolic model of Microcystis aeruginosa PCC 7005. It holds 4 reactions and 6 genes.
The model file names no subsystems; reactions are grouped by the subsystem or pathway that their identifiers have in BiGG, VMH, KEGG or MetaCyc, so a group may be only a fragment of its pathway.

1. S-(hydroxymethyl)glutathione dehydrogenase (rxn04792_c0), EC 1.-.-.-, 1.1.1.284
   NAD + S-(Hydroxymethyl)glutathione <-> NADH + H+ + S-Formylglutathione  (cytosol_0)
   Genes: kb|g.215702.CDS.2967

2. ATP:D-fructose-6-phosphate 1-phosphotransferase (rxn00545_c0), EC 2.7.1.11
   ATP + D-fructose-6-phosphate <-> ADP + H+ + D-fructose-1,6-bisphosphate  (cytosol_0)
   Genes: kb|g.215702.CDS.4396 or kb|g.215702.CDS.2535

3. D-Fructose-1,6-bisphosphate 1-phosphohydrolase (rxn00549_c0), EC 3.1.3.11
   H2O + D-fructose-1,6-bisphosphate -> Phosphate + D-fructose-6-phosphate  (cytosol_0)
   Genes: ((kb|g.215702.CDS.3586)) or ((kb|g.215702.CDS.4898))

4. D fructose 1 6 bisphosphate D glyceraldehyde 3 phosphate lyase glycerone phosphate forming (rxn00786_c0), EC 4.1.2.13
   D-fructose-1,6-bisphosphate <-> Glycerone-phosphate + Glyceraldehyde3-phosphate  (cytosol_0)
   Genes: kb|g.215702.CDS.2993